AGORA2 Enterococcus faecium UAA1433: Purine catabolism
Organism: Enterococcus faecium UAA1433
7 reactions and 6 genes.

- 5-amino-1-(5-phospho-D-ribosyl)imidazole-4-carboxylate + H+ => 5-amino-1-(5-phospho-D-ribosyl)imidazole + CO2 in the cytosol. 5aizc decarboxylase (EC 4.1.1.21), encoded by (UA5_RS05025 and UA5_RS05030) or UA5_RS05025 or UA5_RS05030.
- 2-deoxyadenosine + phosphate <=> 2-Deoxy-D-ribose 1-phosphate + Adenine in the cytosol. Purine-Nucleoside Phosphorylase (Deoxyadenosine) (EC 2.4.2.1), encoded by UA5_RS00455 or UA5_RS00460.
- Deoxyguanosine + phosphate <=> 2-Deoxy-D-ribose 1-phosphate + Guanine in the cytosol. Purine-Nucleoside Phosphorylase (Deoxyguanosine) (EC 2.4.2.1, 2.4.2.4), encoded by UA5_RS00460 or UA5_RS00455.
- Deoxyinosine + phosphate <=> 2-Deoxy-D-ribose 1-phosphate + Hypoxanthine in the cytosol. Purine-Nucleoside Phosphorylase (Deoxyinosine) (EC 2.4.2.1, 2.4.2.4), encoded by UA5_RS00455 or UA5_RS00460.
- Inosine + phosphate <=> Hypoxanthine + alpha-D-Ribose 1-phosphate in the cytosol. Purine-Nucleoside Phosphorylase (Inosine) (EC 2.4.2.1, 2.4.2.15), encoded by UA5_RS00455 or UA5_RS00460.
- Guanosine + phosphate <=> Guanine + alpha-D-Ribose 1-phosphate in the cytosol. Purine-Nucleoside Phosphorylase (Guanosine) (EC 2.4.2.1, 2.4.2.15), encoded by UA5_RS00460 or UA5_RS00455.
- 5-Phospho-alpha-D-ribose 1-diphosphate + Xanthine => Diphosphate + Xanthosine 5-phosphate in the cytosol. xanthine phosphoribosyltransferase (EC 2.4.2.22, 2.4.2.8), encoded by UA5_RS08675 or UA5_RS05040.

Genes: UA5_RS05025, UA5_RS05030, UA5_RS00455, UA5_RS00460, UA5_RS08675, UA5_RS05040